bin1 (pavan-kumar-s/community_modelling): arsenic detoxification (mammals)
Organism: an organism or community that the file does not name
11 reactions and 2 genes.

- Phosphate + Adenosine ⇌ Adenine + Ribose 1-phosphate in the cytosol. Adenosine:phosphate alpha-D-ribosyltransferase (EC 2.4.2.1), encoded by NODE_2_5461_4733.
- Phosphate + Deoxyadenosine ⇌ Adenine + deoxyribose-1-phosphate in the cytosol. Deoxyadenosine:orthophosphate ribosyltransferase (EC 2.4.2.1), encoded by NODE_2_5461_4733.
- Phosphate + Deoxyguanosine ⇌ Guanine + deoxyribose-1-phosphate in the cytosol. Deoxyguanosine:orthophosphate ribosyltransferase (EC 2.4.2.1), encoded by NODE_2_5461_4733 or NODE_5_104003_105199.
- Phosphate + Guanosine ⇌ Ribose 1-phosphate + Guanine in the cytosol. guanosine:phosphate alpha-D-ribosyltransferase (EC 2.4.2.1), encoded by NODE_2_5461_4733.
- Phosphate + Inosine ⇌ Ribose 1-phosphate + HYXN in the cytosol. inosine:phosphate alpha-D-ribosyltransferase (EC 2.4.2.1), encoded by NODE_2_5461_4733.
- Phosphate + Deoxyinosine ⇌ HYXN + deoxyribose-1-phosphate in the cytosol. Deoxyinosine:orthophosphate ribosyltransferase (EC 2.4.2.1), encoded by NODE_2_5461_4733 or NODE_5_104003_105199.
- Phosphate + Deoxyuridine ⇌ Uracil + deoxyribose-1-phosphate in the cytosol. deoxyuridine:orthophosphate 2-deoxy-D-ribosyltransferase (EC 2.4.2.1), encoded by NODE_2_5461_4733 or NODE_5_104003_105199.
- Phosphate + Nebularine ⇌ Ribose 1-phosphate + Purine in the cytosol. purine-nucleoside:phosphate ribosyltransferase (EC 2.4.2.1), encoded by NODE_2_5461_4733.
- Phosphate + N-Ribosylnicotinamide → H+ + Nicotinamide + Ribose 1-phosphate in the cytosol. N-Ribosylnicotinamide:orthophosphate ribosyltransferase (EC 2.4.2.1), encoded by NODE_2_5461_4733.
- Phosphate + Nicotinate D-ribonucleoside → H+ + Ribose 1-phosphate + Niacin in the cytosol. Nicotinate D-ribonucleoside:orthophosphate ribosyltransferase (EC 2.4.2.1), encoded by NODE_2_5461_4733.
- Phosphate + Xanthosine → Ribose 1-phosphate + XAN in the cytosol. Xanthosine:orthophosphate ribosyltransferase (EC 2.4.2.1), encoded by NODE_2_5461_4733.